Pentose and glucuronate interconversions in Halanaerobium praevalens (strain ATCC 33744 / DSM 2228 / GSL)
Subsystem of Path2Models BMID000000142383, a genome-scale metabolic model of Halanaerobium praevalens (strain ATCC 33744 / DSM 2228 / GSL). It holds 3 reactions and 3 genes.
The model assigns no subsystems; reactions are grouped by the KEGG pathway of their KEGG reaction, so a group may be only a fragment of its pathway. Arrows are two-way because the pipeline did not curate directions.

- D-xylulose 5-phosphate(2-) <-> D-ribulose 5-phosphate(2-) in the intracellular. D-Ribulose-5-phosphate 3-epimerase (EC 5.1.3.1), encoded by Hprae_0755. KEGG R01529.
- H(+) + diphosphate(3-) + UDP-D-glucose(2-) <-> H(+) + UTP (3-) + alpha-D-glucose 1-phosphate(2-) in the intracellular. UTP:alpha-D-glucose-1-phosphate uridylyltransferase (EC 2.7.7.9), encoded by Hprae_1924. KEGG R00289.
- H2O + UDP-D-glucose(2-) + 2 NAD(+) <-> 3 H(+) + 2 NADH(2-) + UDP-alpha-D-glucuronate(3-) in the intracellular. UDP-glucose:NAD+ 6-oxidoreductase (EC 1.1.1.22), encoded by Hprae_2076. KEGG R00286.

Genes: Hprae_0755, Hprae_1924, Hprae_2076